D-Glutamine and D-glutamate metabolism in Proteus mirabilis HI4320
Subsystem of Proteus_mirabilis_HI4320_SEED_model (emmamglass/reconstructor), a genome-scale metabolic model of Proteus mirabilis HI4320. It holds 4 reactions and 3 genes.
The model file names no subsystems; reactions are grouped by the subsystem or pathway that their identifiers have in BiGG, VMH, KEGG or MetaCyc, so a group may be only a fragment of its pathway.

1. glutamate racemase, EC 5.1.1.3
   L-Glutamate ⇌ D-Glutamate  (cytosol_0)
   Genes: fig|529507.6.peg.3174 or fig|529507.6.peg.3263

2. D glutamate hydro lyase cyclizing 5 oxo D proline forming, EC 4.2.1.48
   D-Glutamate ⇌ H2O + 5-Oxo-D-proline  (cytosol_0)
   Genes: fig|529507.6.peg.377

3. UDP-N-acetylmuramoyl-L-alanine:D-glutamate ligase(ADP-forming), EC 6.3.2.9
   ATP + D-Glutamate + UDP-N-acetylmuramoyl-L-alanine → Phosphate + ADP + H+ + UDP-N-acetylmuramoyl-L-alanyl-D-glutamate  (cytosol_0)
   Genes: unknown gene

4. UDP-N-acetylmuramate:L-alanine ligase (ADP-forming), EC 6.3.2.8
   UDP-MurNAc + ATP + L-Alanine → Phosphate + ADP + H+ + UDP-N-acetylmuramoyl-L-alanine  (cytosol_0)
   Genes: unknown gene

Genes: fig|529507.6.peg.377, fig|529507.6.peg.3174, fig|529507.6.peg.3263